Ltho_smetana (saranicolesousa/S4WC): genome-scale metabolic model of an organism or community that the file does not name
File Ltho_smetana.xml in the GitHub repository saranicolesousa/S4WC.

The model has 2139 reactions, 1647 metabolites and 440 genes. Metabolites by compartment: cytosol 676, peroxisome 277, mitochondrion 274, extracellular 251, endoplasmic reticulum 151, lipid particle 14, nucleus 4.
The model file names no subsystems; reactions are grouped by the subsystem or pathway that their identifiers have in BiGG, VMH, KEGG or MetaCyc, so a group may be only a fragment of its pathway.

Subsystems (reactions, genes):
- Reactions with no subsystem: 535, 166
- Transport: 445, 5
- Exchange and demand reactions: 256, 0
- Fatty acid elongation: 170, 7
- Purine metabolism: 57, 37
- Pyrimidine metabolism: 55, 24
- Fatty acid biosynthesis: 42, 5
- Glycerophospholipid metabolism: 28, 23
- oleate beta-oxidation (isomerase-dependent, yeast): 28, 1
- Glycine, serine and threonine metabolism: 25, 22
- Sphingolipid metabolism: 23, 10
- Glycolysis / Gluconeogenesis: 22, 24
- fatty acid elongation -- saturated: 20, 3
- Alanine, aspartate and glutamate metabolism: 20, 15
- Arginine and proline metabolism: 19, 21
- Aminoacyl-tRNA biosynthesis: 19, 21
- Cysteine and methionine metabolism: 18, 19
- Steroid biosynthesis: 17, 15
- Phenylalanine, tyrosine and tryptophan biosynthesis: 15, 11
- Pentose phosphate pathway: 13, 13
- One carbon pool by folate: 13, 9
- Nicotinate and nicotinamide metabolism: 13, 12
- Citrate cycle (TCA cycle): 12, 11
- Porphyrin and chlorophyll metabolism: 12, 12
- Thiamine metabolism: 12, 5
- Fructose and mannose metabolism: 11, 11
- Glycerolipid metabolism: 10, 20
- Tryptophan metabolism: 10, 13
- Biotin metabolism: 9, 6
- Inositol phosphate metabolism: 9, 10
- Vitamin B6 metabolism: 9, 5
- Fatty Acid Degradation: 8, 5
- Pantothenate and CoA biosynthesis: 8, 8
- Terpenoid backbone biosynthesis: 8, 7
- Glutathione metabolism: 8, 8
- Lysine biosynthesis: 8, 9
- Folate biosynthesis: 8, 5
- Riboflavin metabolism: 7, 7
- Pyruvate metabolism: 7, 8
- Amino sugar and nucleotide sugar metabolism: 7, 10
- Ubiquinone and other terpenoid-quinone biosynthesis: 7, 6
- Histidine metabolism: 7, 6
- Pentose and glucuronate interconversions: 7, 9
- Valine, leucine and isoleucine biosynthesis: 6, 5
- Phenylalanine metabolism: 6, 9
- Carotenoid biosynthesis: 6, 0
- Starch and sucrose metabolism: 6, 5
- Glyoxylate and dicarboxylate metabolism: 5, 4
- beta-Alanine metabolism: 5, 9
- Biosynthesis of unsaturated fatty acids: 4, 1
- Tyrosine metabolism: 4, 7
- Nitrogen metabolism: 4, 1
- Butanoate metabolism: 3, 1
- Retinol metabolism: 3, 5
- Sulfur metabolism: 3, 3
- Carbon fixation in photosynthetic organisms: 3, 3
- Valine, leucine and isoleucine degradation: 3, 1
- (aminomethyl)phosphonate degradation: 3, 2
- Galactose metabolism: 3, 3
- superpathway of ergosterol biosynthesis I: 2, 4
- Synthesis and degradation of ketone bodies: 2, 2
- Streptomycin biosynthesis: 2, 2
- Furfural degradation: 2, 0
- ubiquinol-6 bypass biosynthesis (eukaryotic): 2, 0
- Cyanoamino acid metabolism: 2, 1
- beta-alanine biosynthesis II: 2, 1
- ethylene glycol biosynthesis (engineered): 1, 2
- Methane metabolism: 1, 2
- formaldehyde oxidation II (glutathione-dependent): 1, 2
- heterolactic fermentation: 1, 1
- superpathway of branched chain amino acid biosynthesis: 1, 1
- Ascorbate and aldarate metabolism: 1, 1
- pyruvate fermentation to acetate and lactate I: 1, 1
- superpathway of cytosolic glycolysis (plants), pyruvate dehydrogenase and TCA cycle: 1, 1
- N-Glycan biosynthesis: 1, 1
- L-tryptophan degradation VIII (to tryptophol): 1, 1
- sedoheptulose bisphosphate bypass: 1, 2
- inositol diphosphates biosynthesis: 1, 1
- Ether lipid metabolism: 1, 1
- NAD/NADH phosphorylation and dephosphorylation: 1, 0
- tRNA splicing I: 1, 0
- superpathway of chorismate metabolism: 1, 1
- pyruvate fermentation to ethanol II: 1, 2
- pyruvate fermentation to acetoin III: 1, 2
- C5-Branched dibasic acid metabolism: 1, 1
- firefly bioluminescence: 1, 1
- Taurine and hypotaurine metabolism: 1, 2

Biomass reaction BIOMASS reaction: 0.253 (1->3)-beta-D-glucan 1 g [cytosol] + 0.048 ash 1 g [cytosol] + 60 ATP(4-) [cytosol] + 0.01 chitin 1 g [cytosol] + 0.005 DNA 1 g [cytosol] + 0.1 glycogen 1 g [cytosol] + 60 water [cytosol] + 0.07 mannan 1 g [cytosol] + 0.04 phospholipid 1 g [cytosol] + 0.4 protein [cytosol] + 0.058 RNA 1 g [cytosol] + 0.015 Trehalose 1 g [cytosol] + 0.001 sterol [endoplasmic reticulum] + 0.0001 thiamine(+) triphosphate(4-) [cytosol] + 0.0001 riboflavin(1-) [cytosol] + 0.0001 biotinate [cytosol] + 0.0001 coenzyme A(4-) [cytosol] + 0.0001 (6S)-5,6,7,8-tetrahydrofolate [cytosol] => 60 ADP(3-) [cytosol] + biomass 1 gDCW [cytosol] + 60 H+ [cytosol] + 60 hydrogenphosphate [cytosol]